One subsystem of Pseudomonas_E_qingdaonensis_S29_bc29_testmultiplegenomes (TheMEMOLab/SalmonMicrobialGenomeAtlas_SMGA), a genome-scale metabolic model of an organism or community that the file does not name: 4 reactions and 14 genes.
The model file names no subsystems; reactions are grouped by the subsystem or pathway that their identifiers have in BiGG, VMH, KEGG or MetaCyc, so a group may be only a fragment of its pathway.

1. 3 Oxopropanoate NAD plus oxidoreductase decarboxylating CoA acetylating, EC 1.2.1.18, 1.2.1.27
   Nicotinamide adenine dinucleotide + Coenzyme A + Malonate semialdehyde <=> CO2 + Nicotinamide adenine dinucleotide - reduced + Acetyl-CoA  (cytosol)
   Genes: Pseudomonas_E_qingdaonensis_S29_bc29__testmultiplegenomes.RAST.CDS.3999

2. L Alanine 3 oxopropanoate aminotransferase, EC 2.6.1.18
   L-Alanine + Malonate semialdehyde <=> Pyruvate + Beta-Alanine  (cytosol)
   Genes: Pseudomonas_E_qingdaonensis_S29_bc29__testmultiplegenomes.RAST.CDS.4013 or Pseudomonas_E_qingdaonensis_S29_bc29__testmultiplegenomes.RAST.CDS.5165

3. 3 aminopropanal NAD plus oxidoreductase, EC 1.2.1.-, 1.2.1.19, 1.2.1.3
   2 H+ + Nicotinamide adenine dinucleotide - reduced + Beta-Alanine <=> H2O + Nicotinamide adenine dinucleotide + Beta-Aminopropion aldehyde  (cytosol)
   Genes: Pseudomonas_E_qingdaonensis_S29_bc29__testmultiplegenomes.RAST.CDS.3241 or Pseudomonas_E_qingdaonensis_S29_bc29__testmultiplegenomes.RAST.CDS.5226 or Pseudomonas_E_qingdaonensis_S29_bc29__testmultiplegenomes.RAST.CDS.5647 or Pseudomonas_E_qingdaonensis_S29_bc29__testmultiplegenomes.RAST.CDS.1775 or Pseudomonas_E_qingdaonensis_S29_bc29__testmultiplegenomes.RAST.CDS.1011 or Pseudomonas_E_qingdaonensis_S29_bc29__testmultiplegenomes.RAST.CDS.2860 or Pseudomonas_E_qingdaonensis_S29_bc29__testmultiplegenomes.RAST.CDS.5649 or Pseudomonas_E_qingdaonensis_S29_bc29__testmultiplegenomes.RAST.CDS.2421 or Pseudomonas_E_qingdaonensis_S29_bc29__testmultiplegenomes.RAST.CDS.5648 or Pseudomonas_E_qingdaonensis_S29_bc29__testmultiplegenomes.RAST.CDS.5025

4. Pantoate beta alanine ligase AMP forming, EC 6.3.2.1
   ATP + Beta-Alanine + pant_R => 2 H+ + Diphosphate + AMP + pnto_R  (cytosol)
   Genes: Pseudomonas_E_qingdaonensis_S29_bc29__testmultiplegenomes.RAST.CDS.5814

Subsystem: beta-Alanine metabolism